Model Exported from COBRA Toolbox (emilpaulitz/PCM): 2-Oxocarboxylic acid metabolism
Organism: an organism or community that the file does not name
75 reactions and 26 genes.

1. pyruvate:NAD+ 2-oxidoreductase (CoA-acetylating); (R00209), EC 1.2.1.104
   Pyruvate + CoA + NAD+ + 0.447201 prot_standard => NADH + [FA0705] CoA 2:0 [Acetyl coenzyme A] + CO2, carbon dioxide  (chloroplast)
   Note: Imported from aragem model, gpr from Uniprot

2. acetyl-CoA:L-glutamate N-acetyltransferase (R00259_EXP_1), EC 2.3.1.1
   [FA0705] CoA 2:0 [Acetyl coenzyme A] + Glutamate + H+, proton + 23.9241 prot_Q84JF4 => N-Acetyl-L-glutamate + CoA  (chloroplast)
   Genes: At2g22910

3. acetyl-CoA:L-glutamate N-acetyltransferase (reversible) (R00259_REV_EXP_1), EC 2.3.1.1
   N-Acetyl-L-glutamate + CoA + 23.9241 prot_Q84JF4 => [FA0705] CoA 2:0 [Acetyl coenzyme A] + Glutamate + H+, proton  (chloroplast)
   Genes: At2g22910

4. acetyl-CoA:L-glutamate N-acetyltransferase (R00259_EXP_2), EC 2.3.1.1
   [FA0705] CoA 2:0 [Acetyl coenzyme A] + Glutamate + H+, proton + 17.3483 prot_Q9ZUR7 => N-Acetyl-L-glutamate + CoA  (chloroplast)
   Genes: At2g37500

5. acetyl-CoA:L-glutamate N-acetyltransferase (reversible) (R00259_REV_EXP_2), EC 2.3.1.1
   N-Acetyl-L-glutamate + CoA + 17.3483 prot_Q9ZUR7 => [FA0705] CoA 2:0 [Acetyl coenzyme A] + Glutamate + H+, proton  (chloroplast)
   Genes: At2g37500

6. acetyl-CoA:L-glutamate N-acetyltransferase (R00259_EXP_3), EC 2.3.1.1
   [FA0705] CoA 2:0 [Acetyl coenzyme A] + Glutamate + H+, proton + 24.0011 prot_B5X4Z4 => N-Acetyl-L-glutamate + CoA  (chloroplast)
   Genes: At4g37670

7. acetyl-CoA:L-glutamate N-acetyltransferase (reversible) (R00259_REV_EXP_3), EC 2.3.1.1
   N-Acetyl-L-glutamate + CoA + 24.0011 prot_B5X4Z4 => [FA0705] CoA 2:0 [Acetyl coenzyme A] + Glutamate + H+, proton  (chloroplast)
   Genes: At4g37670

8. acetyl-CoA:oxaloacetate C-acetyltransferase (thioester-hydrolysing) (R00351), EC 2.3.3.1, 2.3.3.3, 2.3.3.5, 2.3.3.16
   H2O, water + [FA0705] CoA 2:0 [Acetyl coenzyme A] + Oxaloacetate + 0.447201 prot_standard => H+, proton + Citrate + CoA  (chloroplast)

9. (2R,3S)-3-methylmalate:NAD+ oxidoreductase (R00994_EXP_1), EC 1.1.1.85
   NADH + 2 H+, proton + 2-Oxobutanoate + CO2, carbon dioxide + 1.34583 prot_Q9SA14 => D-erythro-3-Methylmalate + NAD+  (chloroplast)
   Genes: At1g31180

10. (2R,3S)-3-methylmalate:NAD+ oxidoreductase (reversible) (R00994_REV_EXP_1), EC 1.1.1.85
   D-erythro-3-Methylmalate + NAD+ + 1.34583 prot_Q9SA14 => NADH + 2 H+, proton + 2-Oxobutanoate + CO2, carbon dioxide  (chloroplast)
   Genes: At1g31180

11. (2R,3S)-3-methylmalate:NAD+ oxidoreductase (R00994_EXP_2), EC 1.1.1.85
   NADH + 2 H+, proton + 2-Oxobutanoate + CO2, carbon dioxide + 1.33122 prot_P93832 => D-erythro-3-Methylmalate + NAD+  (chloroplast)
   Genes: At1g80560

12. (2R,3S)-3-methylmalate:NAD+ oxidoreductase (reversible) (R00994_REV_EXP_2), EC 1.1.1.85
   D-erythro-3-Methylmalate + NAD+ + 1.33122 prot_P93832 => NADH + 2 H+, proton + 2-Oxobutanoate + CO2, carbon dioxide  (chloroplast)
   Genes: At1g80560

13. (2R,3S)-3-methylmalate:NAD+ oxidoreductase (R00994_EXP_3), EC 1.1.1.85
   NADH + 2 H+, proton + 2-Oxobutanoate + CO2, carbon dioxide + 1.35549 prot_Q9FMT1 => D-erythro-3-Methylmalate + NAD+  (chloroplast)
   Genes: At5g14200

14. (2R,3S)-3-methylmalate:NAD+ oxidoreductase (reversible) (R00994_REV_EXP_3), EC 1.1.1.85
   D-erythro-3-Methylmalate + NAD+ + 1.35549 prot_Q9FMT1 => NADH + 2 H+, proton + 2-Oxobutanoate + CO2, carbon dioxide  (chloroplast)
   Genes: At5g14200

15. L-Isoleucine:2-oxoglutarate aminotransferase (R02199), EC 2.6.1.42
   alpha-Ketoglutarate, 2-Oxoglutarate + H+, proton + L-Isoleucine + 0.0598643 prot_G00907 => Glutamate + (S)-3-Methyl-2-oxopentanoic acid  (chloroplast)
   Genes: ATN13_3G45390

16. L-Aspartate:2-oxoglutarate aminotransferase (reversible) (R00355_REV_EXP_1), EC 2.6.1.1
   Glutamate + Oxaloacetate + 0.0205715 prot_G00455 => alpha-Ketoglutarate, 2-Oxoglutarate + Aspartate  (chloroplast)
   Genes: ATN13_2G22030

17. Isocitrate:NADP+ oxidoreductase (decarboxylating) (reversible) (R00267_REV), EC 1.1.1.42
   NADPH + alpha-Ketoglutarate, 2-Oxoglutarate + CO2, carbon dioxide + 0.447201 prot_standard => NADP+ + Isocitrate  (chloroplast)

18. Isocitrate:NADP+ oxidoreductase (decarboxylating) (R00267), EC 1.1.1.42
   NADP+ + Isocitrate + 0.447201 prot_standard => NADPH + alpha-Ketoglutarate, 2-Oxoglutarate + CO2, carbon dioxide  (chloroplast)

19. L-Aspartate:2-oxoglutarate aminotransferase (R00355_EXP_1), EC 2.6.1.1
   alpha-Ketoglutarate, 2-Oxoglutarate + Aspartate + 0.0205715 prot_G00455 => Glutamate + Oxaloacetate  (chloroplast)
   Genes: ATN13_2G22030

20. L-Aspartate:2-oxoglutarate aminotransferase (reversible) (R00355_REV_EXP_2), EC 2.6.1.1
   Glutamate + Oxaloacetate + 0.0206248 prot_G01072 => alpha-Ketoglutarate, 2-Oxoglutarate + Aspartate  (chloroplast)
   Genes: ATN13_4G39090

21. L-Aspartate:2-oxoglutarate aminotransferase (R00355_EXP_2), EC 2.6.1.1
   alpha-Ketoglutarate, 2-Oxoglutarate + Aspartate + 0.0206248 prot_G01072 => Glutamate + Oxaloacetate  (chloroplast)
   Genes: ATN13_4G39090

22. L-Phenylalanine:2-oxoglutarate aminotransferase (reversible) (R00694_REV_EXP_1), EC 2.6.1.1, 2.6.1.9
   Glutamate + Phenylpyruvate + 0.0205715 prot_G00455 => alpha-Ketoglutarate, 2-Oxoglutarate + Phenylalanine  (chloroplast)
   Genes: ATN13_2G22030

23. L-Phenylalanine:2-oxoglutarate aminotransferase (R00694_EXP_1), EC 2.6.1.1, 2.6.1.9
   alpha-Ketoglutarate, 2-Oxoglutarate + Phenylalanine + 0.0205715 prot_G00455 => Glutamate + Phenylpyruvate  (chloroplast)
   Genes: ATN13_2G22030

24. L-Phenylalanine:2-oxoglutarate aminotransferase (reversible) (R00694_REV_EXP_2), EC 2.6.1.1, 2.6.1.9
   Glutamate + Phenylpyruvate + 0.0206248 prot_G01072 => alpha-Ketoglutarate, 2-Oxoglutarate + Phenylalanine  (chloroplast)
   Genes: ATN13_4G39090

25. L-Phenylalanine:2-oxoglutarate aminotransferase (R00694_EXP_2), EC 2.6.1.1, 2.6.1.9
   alpha-Ketoglutarate, 2-Oxoglutarate + Phenylalanine + 0.0206248 prot_G01072 => Glutamate + Phenylpyruvate  (chloroplast)
   Genes: ATN13_4G39090

26. L-Leucine:2-oxoglutarate aminotransferase (reversible) (R01090_REV), EC 2.6.1.42
   Glutamate + 4-Methyl-2-oxopentanoate + 0.148806 prot_G00907 => alpha-Ketoglutarate, 2-Oxoglutarate + L-Leucine  (chloroplast)
   Genes: ATN13_3G45390

27. L-Leucine:2-oxoglutarate aminotransferase (R01090), EC 2.6.1.42
   alpha-Ketoglutarate, 2-Oxoglutarate + L-Leucine + 0.0860859 prot_G00907 => Glutamate + 4-Methyl-2-oxopentanoate  (chloroplast)
   Genes: ATN13_3G45390

28. L-Valine:2-oxoglutarate aminotransferase (reversible) (R01214_REV), EC 2.6.1.42
   Glutamate + 3-Methyl-2-oxobutanoate + 0.0598643 prot_G00907 => alpha-Ketoglutarate, 2-Oxoglutarate + L-Valine  (chloroplast)
   Genes: ATN13_3G45390

29. L-Valine:2-oxoglutarate aminotransferase (R01214), EC 2.6.1.42
   alpha-Ketoglutarate, 2-Oxoglutarate + L-Valine + 0.0846861 prot_G00907 => Glutamate + 3-Methyl-2-oxobutanoate  (chloroplast)
   Genes: ATN13_3G45390

30. L-Isoleucine:2-oxoglutarate aminotransferase (reversible) (R02199_REV), EC 2.6.1.42
   Glutamate + (S)-3-Methyl-2-oxopentanoic acid + 0.0598643 prot_G00907 => alpha-Ketoglutarate, 2-Oxoglutarate + H+, proton + L-Isoleucine  (chloroplast)
   Genes: ATN13_3G45390

31. N2-Acetyl-L-ornithine:2-oxoglutarate aminotransferase (R02283), EC 2.6.1.11
   alpha-Ketoglutarate, 2-Oxoglutarate + H+, proton + N-Acetylornithine + 7.27222 prot_G00306 => Glutamate + N-Acetyl-L-glutamate 5-semialdehyde  (chloroplast)
   Genes: ATN13_1G72780

32. N2-Acetyl-L-ornithine:L-glutamate N-acetyltransferase (R02282), EC 2.3.1.35
   Glutamate + H+, proton + N-Acetylornithine + 0.225797 prot_G00454 => L-Ornithine + N-Acetyl-L-glutamate  (chloroplast)
   Genes: ATN13_2G36480

33. ATP:N-acetyl-L-glutamate 5-phosphotransferase (R02649), EC 2.7.2.8
   Adenosine 5-triphosphate + H+, proton + N-Acetyl-L-glutamate + 0.04492 prot_G00677 => Adenosine 5-diphosphate + N-Acetyl-L-glutamate 5-phosphate  (chloroplast)
   Genes: ATN13_3G52980

34. ATP:N-acetyl-L-glutamate 5-phosphotransferase (reversible) (R02649_REV), EC 2.7.2.8
   Adenosine 5-diphosphate + N-Acetyl-L-glutamate 5-phosphate + 0.04492 prot_G00677 => Adenosine 5-triphosphate + H+, proton + N-Acetyl-L-glutamate  (chloroplast)
   Genes: ATN13_3G52980

35. ATP:L-aspartate 4-phosphotransferase (R00480_EXP_1), EC 2.7.2.4
   Adenosine 5-triphosphate + Aspartate + 42.631 prot_G00897 => Adenosine 5-diphosphate + Aspartyl-4-phosphate  (chloroplast)
   Genes: ATN13_3G11080

36. L-Aspartate-4-semialdehyde:NADP+ oxidoreductase (phosphorylating) (reversible) (R02291_REV), EC 1.2.1.11
   NADPH + H+, proton + Aspartyl-4-phosphate + 0.447201 prot_standard => NADP+ + Orthophosphate + Aspartate 4-semialdehyde  (chloroplast)

37. L-Aspartate-4-semialdehyde:NADP+ oxidoreductase (phosphorylating) (R02291), EC 1.2.1.11
   NADP+ + Orthophosphate + Aspartate 4-semialdehyde + 0.447201 prot_standard => NADPH + H+, proton + Aspartyl-4-phosphate  (chloroplast)

38. N-acetyl-L-glutamate-5-semialdehyde:NADP+ 5-oxidoreductase (phosphrylating) (R03443), EC 1.2.1.38
   NADP+ + Orthophosphate + H+, proton + N-Acetyl-L-glutamate 5-semialdehyde + 6.92964 prot_G00641 => NADPH + N-Acetyl-L-glutamate 5-phosphate  (chloroplast)
   Genes: ATN13_2G19860

39. N-acetyl-L-glutamate-5-semialdehyde:NADP+ 5-oxidoreductase (phosphrylating) (reversible) (R03443_REV), EC 1.2.1.38
   NADPH + N-Acetyl-L-glutamate 5-phosphate + 6.92964 prot_G00641 => NADP+ + Orthophosphate + H+, proton + N-Acetyl-L-glutamate 5-semialdehyde  (chloroplast)
   Genes: ATN13_2G19860

40. 2-Isopropylmalate hydro-lyase (R03968), EC 4.2.1.33
   2 H+, proton + alpha-Isopropylmalate + 7.76034e-05 prot_G00520 + 0.000159793 prot_G01090 => H2O, water + 2-Isopropylmaleate  (chloroplast)
   Genes: ATN13_2G42200 and ATN13_4G20430

41. N2-acetyl-L-ornithine amidohydrolase (R00669), EC 3.5.1.14, 3.5.1.16
   H2O, water + N-Acetylornithine + 0.447201 prot_standard => Acetate + L-Ornithine + H+, proton  (chloroplast)
   Note: Evidence and GPR from Uniprot or BRENDA

42. 3-Isopropylmalate hydro-lyase (R04001), EC 4.2.1.33
   2 H+, proton + (2R,3S)-3-Isopropylmalate + 7.76034e-05 prot_G00520 + 0.000159793 prot_G01090 => H2O, water + 2-Isopropylmaleate  (chloroplast)
   Genes: ATN13_2G42200 and ATN13_4G20430

43. acetyl-CoA:3-methyl-2-oxobutanoate C-acetyltransferase (thioester-hydrolysing, carboxymethyl-forming); (R01213_EXP_1), EC 2.3.3.13
   H2O, water + [FA0705] CoA 2:0 [Acetyl coenzyme A] + 3-Methyl-2-oxobutanoate + 0.0353574 prot_G00228 => H+, proton + alpha-Isopropylmalate + CoA  (chloroplast)
   Genes: ATN13_1G27240

44. (2R,3S)-3-isopropylmalate:NAD+ oxidoreductase (R04426), EC 1.1.1.85
   H+, proton + (2R,3S)-3-Isopropylmalate + NAD+ + 1.49503 prot_G00262 => NADH + (2S)-2-Isopropyl-3-oxosuccinate  (chloroplast)
   Genes: ATN13_1G72740

45. 2-Oxo-4-methyl-3-carboxypentanoate decarboxylation (R01652), EC 1.1.1.85
   (2S)-2-Isopropyl-3-oxosuccinate + 1.49503 prot_G00262 => H+, proton + 4-Methyl-2-oxopentanoate + CO2, carbon dioxide  (chloroplast)
   Genes: ATN13_1G72740

46. (R)-2,3-Dihydroxy-3-methylbutanoate:NADP+ oxidoreductase (isomerizing) (reversible) (R04440_REV), EC 1.1.1.86
   NADPH + H+, proton + 3-Hydroxy-3-methyl-2-oxobutanoic acid + 3.27932 prot_G00750 => NADP+ + (R)-2,3-dihydroxy-3-methylbutanoate  (chloroplast)
   Genes: ATN13_3G53950

47. (R)-2,3-Dihydroxy-3-methylbutanoate:NADP+ oxidoreductase (isomerizing) (R04440), EC 1.1.1.86
   NADP+ + (R)-2,3-dihydroxy-3-methylbutanoate + 3.27932 prot_G00750 => NADPH + H+, proton + 3-Hydroxy-3-methyl-2-oxobutanoic acid  (chloroplast)
   Genes: ATN13_3G53950

48. (R)-2,3-Dihydroxy-3-methylpentanoate:NADP+ oxidoreductase (isomerizing) (reversible) (R05068_REV), EC 1.1.1.86
   NADPH + H+, proton + (R)-3-Hydroxy-3-methyl-2-oxopentanoate + 3.27932 prot_G00750 => NADP+ + (R)-2,3-Dihydroxy-3-methylpentanoate  (chloroplast)
   Genes: ATN13_3G53950

49. (R)-2,3-Dihydroxy-3-methylpentanoate:NADP+ oxidoreductase (isomerizing) (R05068), EC 1.1.1.86
   NADP+ + (R)-2,3-Dihydroxy-3-methylpentanoate + 3.27932 prot_G00750 => NADPH + H+, proton + (R)-3-Hydroxy-3-methyl-2-oxopentanoate  (chloroplast)
   Genes: ATN13_3G53950

50. rxn05109 (R07399), EC 2.3.3.21
   H2O, water + Pyruvate + [FA0705] CoA 2:0 [Acetyl coenzyme A] + H+, proton + 0.447201 prot_standard => (R)-2-Methylmalate + CoA  (chloroplast)
   Note: Evidence and GPR from Uniprot or BRENDA

51. (R)-2-methylmalate hydro-lyase (2-methylmaleate-forming) (R03896), EC 4.2.1.35
   (R)-2-Methylmalate + 0.447201 prot_standard => H2O, water + 2-Methylmaleate  (chloroplast)
   Note: Evidence and GPR from Uniprot or BRENDA

52. acetyl-CoA:3-methyl-2-oxobutanoate C-acetyltransferase (thioester-hydrolysing, carboxymethyl-forming); (R01213_EXP_2), EC 2.3.3.13
   H2O, water + [FA0705] CoA 2:0 [Acetyl coenzyme A] + 3-Methyl-2-oxobutanoate + 0.0349698 prot_G00162 => H+, proton + alpha-Isopropylmalate + CoA  (chloroplast)
   Genes: ATN13_1G66500

53. pyruvate:2-oxobutanoate acetaldehydetransferase (decarboxylating) (R08648), EC 2.2.1.6
   Pyruvate + 2 H+, proton + 2-Oxobutanoate + 1.04329 prot_G00671 => (S)-2-Aceto-2-hydroxybutanoate + CO2, carbon dioxide  (chloroplast)
   Genes: ATN13_3G44290

54. (S)-2-Aceto-2-hydroxybutanoate:NADP+ oxidoreductase (isomerizing) (R05069), EC 1.1.1.86
   (S)-2-Aceto-2-hydroxybutanoate + 3.27932 prot_G00750 => (R)-3-Hydroxy-3-methyl-2-oxopentanoate  (chloroplast)
   Genes: ATN13_3G53950

55. (S)-2-Aceto-2-hydroxybutanoate:NADP+ oxidoreductase (isomerizing) (reversible) (R05069_REV), EC 1.1.1.86
   (R)-3-Hydroxy-3-methyl-2-oxopentanoate + 3.27932 prot_G00750 => (S)-2-Aceto-2-hydroxybutanoate  (chloroplast)
   Genes: ATN13_3G53950

56. (2R,3S)-3-isopropylmalate hydro-lyase (2-isopropylmaleate-forming) (reversible) (R10170_REV), EC 4.2.1.33
   alpha-Isopropylmalate + 7.76034e-05 prot_G00520 + 0.000159793 prot_G01090 => (2R,3S)-3-Isopropylmalate  (chloroplast)
   Genes: ATN13_2G42200 and ATN13_4G20430

57. (2R,3S)-3-isopropylmalate:NAD+ oxidoreductase (R10052), EC 1.1.1.85
   (2R,3S)-3-Isopropylmalate + NAD+ + 1.49503 prot_G00262 => NADH + 4-Methyl-2-oxopentanoate + CO2, carbon dioxide  (chloroplast)
   Genes: ATN13_1G72740

58. (2R,3S)-3-isopropylmalate hydro-lyase (2-isopropylmaleate-forming) (R10170), EC 4.2.1.33
   (2R,3S)-3-Isopropylmalate + 7.76034e-05 prot_G00520 + 0.000159793 prot_G01090 => alpha-Isopropylmalate  (chloroplast)
   Genes: ATN13_2G42200 and ATN13_4G20430

59. acetyl-CoA:3-methyl-2-oxobutanoate C-acetyltransferase (thioester-hydrolysing, carboxymethyl-forming); (R01213_EXP_3), EC 2.3.3.13
   H2O, water + [FA0705] CoA 2:0 [Acetyl coenzyme A] + 3-Methyl-2-oxobutanoate + 0.0282926 prot_G01538 => H+, proton + alpha-Isopropylmalate + CoA  (chloroplast)
   Genes: ATN13_5G29900

60. citrate hydro-lyase (cis-aconitate-forming) (reversible) (R01325_REV), EC 4.2.1.3
   H2O, water + cis-Aconitate + 4.82356 prot_G00634 => Citrate  (chloroplast)
   Genes: ATN13_2G13780

61. citrate hydroxymutase (R01324), EC 4.2.1.3
   Citrate + 4.73255 prot_G00634 => Isocitrate  (chloroplast)
   Genes: ATN13_2G13780

62. citrate hydroxymutase (reversible) (R01324_REV), EC 4.2.1.3
   Isocitrate + 22.8023 prot_G00634 => Citrate  (chloroplast)
   Genes: ATN13_2G13780

63. citrate hydro-lyase (cis-aconitate-forming) (R01325), EC 4.2.1.3
   Citrate + 4.73255 prot_G00634 => H2O, water + cis-Aconitate  (chloroplast)
   Genes: ATN13_2G13780

64. isocitrate hydro-lyase (cis-aconitate-forming) (reversible) (R01900_REV), EC 4.2.1.3
   H2O, water + cis-Aconitate + 4.82356 prot_G00634 => Isocitrate  (chloroplast)
   Genes: ATN13_2G13780

65. isocitrate hydro-lyase (cis-aconitate-forming) (R01900), EC 4.2.1.3
   Isocitrate + 22.8023 prot_G00634 => H2O, water + cis-Aconitate  (chloroplast)
   Genes: ATN13_2G13780

66. 2-methylmaleate hydratase; (R03898), EC 4.2.1.35
   H2O, water + 2-Methylmaleate + 0.447201 prot_standard => D-erythro-3-Methylmalate  (chloroplast)
   Note: Evidence and GPR from Uniprot or BRENDA

67. 2-Isopropylmalate hydro-lyase (reversible) (R03968_REV), EC 4.2.1.33
   H2O, water + 2-Isopropylmaleate + 7.76034e-05 prot_G00520 + 0.000159793 prot_G01090 => 2 H+, proton + alpha-Isopropylmalate  (chloroplast)
   Genes: ATN13_2G42200 and ATN13_4G20430

68. 3-Isopropylmalate hydro-lyase (reversible) (R04001_REV), EC 4.2.1.33
   H2O, water + 2-Isopropylmaleate + 7.76034e-05 prot_G00520 + 0.000159793 prot_G01090 => 2 H+, proton + (2R,3S)-3-Isopropylmalate  (chloroplast)
   Genes: ATN13_2G42200 and ATN13_4G20430

69. (R)-2,3-Dihydroxy-3-methylbutanoate hydro-lyase (reversible) (R04441_REV), EC 4.2.1.9
   H2O, water + 3-Methyl-2-oxobutanoate + 0.599089 prot_G00893 => (R)-2,3-dihydroxy-3-methylbutanoate  (chloroplast)
   Genes: ATN13_3G33200

70. (R)-2,3-Dihydroxy-3-methylbutanoate hydro-lyase (R04441), EC 4.2.1.9
   (R)-2,3-dihydroxy-3-methylbutanoate + 0.599089 prot_G00893 => H2O, water + 3-Methyl-2-oxobutanoate  (chloroplast)
   Genes: ATN13_3G33200

71. (R)-2,3-Dihydroxy-3-methylpentanoate hydro-lyase (R05070), EC 4.2.1.9
   (R)-2,3-Dihydroxy-3-methylpentanoate + 0.599089 prot_G00893 => H2O, water + (S)-3-Methyl-2-oxopentanoic acid  (chloroplast)
   Genes: ATN13_3G33200

72. N2-Acetyl-L-ornithine:2-oxoglutarate aminotransferase (reversible) (R02283_REV), EC 2.6.1.11
   Glutamate + N-Acetyl-L-glutamate 5-semialdehyde + 7.27222 prot_G00306 => alpha-Ketoglutarate, 2-Oxoglutarate + H+, proton + N-Acetylornithine  (chloroplast)
   Genes: ATN13_1G72780

73. 2-oxoglutarate:NAD+ 2-oxidoreductase (CoA-succinylating); (R08549), EC 1.2.1.105
   alpha-Ketoglutarate, 2-Oxoglutarate + CoA + NAD+ + 0.447201 prot_standard => NADH + Succinyl-CoA + CO2, carbon dioxide  (chloroplast)
   Note: Evidence and GPR from Uniprot or BRENDA

74. ATP:L-aspartate 4-phosphotransferase (R00480_EXP_2), EC 2.7.2.4
   Adenosine 5-triphosphate + Aspartate + 69.8557 prot_G00956 => Adenosine 5-diphosphate + Aspartyl-4-phosphate  (chloroplast)
   Genes: ATN13_4G26920

75. ATP:L-aspartate 4-phosphotransferase (R00480_EXP_3), EC 2.7.2.4
   Adenosine 5-triphosphate + Aspartate + 43.3834 prot_G01493 => Adenosine 5-diphosphate + Aspartyl-4-phosphate  (chloroplast)
   Genes: ATN13_5G21110